blankName (saracardoso/Metabolic_Models): Ether lipid metabolism
Organism: Homo sapiens
8 reactions and 40 genes.

1. MAR07598, EC 3.1.3.4
   2-acyl-1-alkyl-sn-glycero-3-phosphate + H2O => 1-alkyl-2-acylglycerol + Pi  (cytosol)
   Genes: PLPP1 or LPIN2 or PLPPR2 or PLPPR4 or PLPPR3 or LPIN3 or LPIN1 or PLPP2 or PLPP5 or PLPP3 or PLPP4

2. MAR07600, EC 2.7.8.2
   1-alkyl-2-acylglycerol + CDP-choline => 1-radyl-2-acyl-sn-glycero-3-phosphocholine + CMP + H+  (cytosol)
   Genes: CHPT1 or CEPT1

3. MAR07615, EC 3.1.1.4
   1-radyl-2-acyl-sn-glycero-3-phosphocholine + H2O => 1-organyl-2-lyso-sn-glycero-3-phosphocholine + H+ + fatty acid pool  (cytosol)
   Genes: PLA2G10 or PLA2G3 or PLA2G4C or PLA2G4A or PLA2G2D or PLA2G12A or PLA2G5 or PLA2G12B or PLA2G2F or PLA2G4D or PLB1 or PLA2G4F or JMJD7-PLA2G4B or PLA2G1B or PLAAT3 or PLA2G6 or PLA2G2C or PLA2G4E or PLA2G2A or PLA2G2E or PLA2G4B

4. MAR07614, EC 2.3.1.23
   1-organyl-2-lyso-sn-glycero-3-phosphocholine + acyl-CoA pool => 1-radyl-2-acyl-sn-glycero-3-phosphocholine + CoA  (cytosol)
   Genes: LPCAT2 or LPCAT3 or LPCAT1 or LPCAT4 Closed in the default model.

5. MAR07610, EC 2.7.8.2
   1-alkyl-2-acetyl-sn-glycerol + CDP-choline <=> 2-acetyl-1-alkyl-sn-glycero-3-phosphocholine + CMP + H+  (cytosol)
   Genes: CHPT1 or CEPT1

6. fatty acyl-CoA reduction (MAR10061)
   2 H+ + 2 NADPH + acyl-CoA pool => CoA + 2 NADP+ + Hydroxy Alkyl Chain  (peroxisome)
   Genes: FAR2 or FAR1

7. MAR07602, EC 2.3.1.23
   1-(1-alkenyl)-sn-glycero-3-phosphoethanolamine + acyl-CoA pool => CoA + O-1-alk-1-enyl-2-acyl-sn-glycero-3-phosphoethanolamine  (cytosol)
   Genes: LPCAT2 or LPCAT3 or LPCAT1 or LPCAT4 Closed in the default model.

8. MAR07603, EC 3.1.1.4
   H2O + O-1-alk-1-enyl-2-acyl-sn-glycero-3-phosphoethanolamine => 1-(1-alkenyl)-sn-glycero-3-phosphoethanolamine + H+ + fatty acid pool  (cytosol)
   Genes: PLA2G10 or PLA2G3 or PLA2G4C or PLA2G4A or PLA2G2D or PLA2G12A or PLA2G5 or PLA2G12B or PLA2G2F or PLA2G4D or PLB1 or PLA2G4F or JMJD7-PLA2G4B or PLA2G1B or PLAAT3 or PLA2G6 or PLA2G2C or PLA2G4E or PLA2G2A or PLA2G2E or PLA2G4B Closed in the default model.

Genes: PLPP1, LPIN2, PLPPR2, PLPPR4, PLPPR3, LPIN3, LPIN1, PLPP2, PLPP5, PLPP3, PLPP4, CHPT1, CEPT1, LPCAT2, LPCAT3, LPCAT1, LPCAT4, PLA2G10, PLA2G3, PLA2G4C, PLA2G4A, PLA2G2D, PLA2G12A, PLA2G5, PLA2G12B, PLA2G2F, PLA2G4D, PLB1, PLA2G4F, JMJD7-PLA2G4B, PLA2G1B, PLAAT3, PLA2G6, PLA2G2C, PLA2G4E, PLA2G2A, PLA2G2E, PLA2G4B, FAR2, FAR1